One subsystem of AGORA2 Enterococcus faecalis T17, a genome-scale metabolic model of Enterococcus faecalis T17, version 2.01: 7 reactions and 5 genes.

- D-Fructose 1-phosphate ⇌ Dihydroxyacetone phosphate + D-Glyceraldehyde in the cytosol. D-Fructose 1-Phosphate D-Glyceraldehyde-3-Phosphate-Lyase (EC 4.1.2.13), encoded by WMQ_RS09340.
- ATP + D-Mannose → ADP + H+ + D-Mannose 6-phosphate in the cytosol. Hexokinase (D-Mannose:ATP) (EC 2.7.1.1, 2.7.1.7), no gene assigned.
- D-Mannose 6-phosphate ⇌ D-Fructose 6-phosphate in the cytosol. Mannose-6-Phosphate Isomerase (EC 5.3.1.8), encoded by WMQ_RS14960.
- D-Mannitol 1-phosphate + NAD+ ⇌ D-Fructose 6-phosphate + H+ + NADH in the cytosol. mannitol-1-phosphate 5-dehydrogenase (EC 1.1.1.17), encoded by WMQ_RS05410.
- NAD+ + D-Sorbitol 6-phosphate ⇌ D-Fructose 6-phosphate + H+ + NADH in the cytosol. sorbitol-6-phosphate dehydrogenase (EC 1.1.1.140), encoded by WMQ_RS03640.
- D-Mannose 1-phosphate ⇌ D-Mannose 6-phosphate in the cytosol. Phosphomannomutase (EC 5.4.2.8), encoded by WMQ_RS14395.
- ATP + D-Fructose → ADP + D-Fructose 6-phosphate + H+ in the cytosol. Hexokinase (D-Fructose:ATP) (EC 2.7.1.1, 2.7.1.4), no gene assigned.

Genes: WMQ_RS09340, WMQ_RS05410, WMQ_RS14960, WMQ_RS14395, WMQ_RS03640

Subsystem: Fructose and mannose metabolism